One subsystem of Path2Models BMID000000141587, a genome-scale metabolic model of Corynebacterium diphtheriae (strain BH8): 19 reactions and 25 genes.
The model assigns no subsystems; reactions are grouped by the KEGG pathway of their KEGG reaction, so a group may be only a fragment of its pathway. Arrows are two-way because the pipeline did not curate directions.

- H2O + cis-aconitate(3-) <-> isocitrate(3-) in the intracellular. isocitrate hydro-lyase (cis-aconitate-forming) (EC 4.2.1.3), encoded by CDBH8_1261.
- H2O + cis-aconitate(3-) <-> citrate in the intracellular. citrate hydro-lyase (cis-aconitate-forming) (EC 4.2.1.3, 4.2.1.4), encoded by CDBH8_1261 or MetaCyc_GHAI_1294_MONOMER.
- H2O + acetyl-CoA(4-) + oxaloacetate <-> H(+) + CoA + citrate in the intracellular. acetyl-CoA:oxaloacetate C-acetyltransferase (thioester-hydrolysing) (EC 2.3.3.1, 2.3.3.3, 4.1.3.7), encoded by CDBH8_0765 or CDBH8_0803 or MetaCyc_GHAI_786_MONOMER.
- H(+) + L-glutamine zwitterion + ADP + phosphate <-> NH4(+) + ATP + L-glutamate in the intracellular. L-Glutamate:ammonia ligase (ADP-forming) (EC 6.3.1.2), encoded by CDBH8_1630 or CDBH8_1644 or MetaCyc_GHAI_1667_MONOMER or MetaCyc_GHAI_1681_MONOMER.
- glycine + (6S)-5,6,7,8-tetrahydrofolate + NAD(+) <-> NADH(2-) + CO(2) + NH4(+) + (6R)-5,10-methylenetetrahydrofolate in the intracellular. glycine synthase (EC 1.4.4.2, 1.8.1.4, 2.1.2.10), encoded by MetaCyc_GHAI_321_MONOMER.
- (6R)-5,10-methylenetetrahydrofolate + H2O + glycine <-> L-serine + (6S)-5,6,7,8-tetrahydrofolate in the intracellular. 5,10-Methylenetetrahydrofolate:glycine hydroxymethyltransferase (EC 2.1.2.1), encoded by CDBH8_0883 or MetaCyc_GHAI_907_MONOMER.
- L-serine + glyoxylate <-> glycine + 3-hydroxypyruvate in the intracellular. L-Serine:glyoxylate aminotransferase (EC 2.6.1.45), encoded by CDBH8_0883.
- H(+) + 3-hydroxypyruvate + NADPH <-> D-glycerate + NADP(+) in the intracellular. D-Glycerate:NADP+ 2-oxidoreductase (EC 1.1.1.79, 1.1.1.81, 1.1.1.92), encoded by MetaCyc_GHAI_1108_MONOMER.
- H(+) + 3-phospho-D-glycerate + ADP <-> D-glycerate + ATP in the intracellular. ATP:(R)-glycerate 3-phosphotransferase (EC 2.7.1.31), encoded by CDBH8_1535 or MetaCyc_GHAI_1572_MONOMER.
- H2O + 10-formyltetrahydrofolate(2-) <-> H(+) + formate + (6S)-5,6,7,8-tetrahydrofolate in the intracellular. 10-Formyltetrahydrofolate amidohydrolase (EC 3.5.1.10), no gene assigned.
- H(+) + NADH(2-) + oxaloacetate <-> NAD(+) + (S)-malate in the intracellular. (S)-malate:NAD+ oxidoreductase (EC 1.1.1.299, 1.1.1.37, 1.1.1.38), encoded by CDBH8_1759.
- CoA + ATP + (S)-malate <-> (S)-malyl-CoA + ADP + phosphate in the intracellular. (S)-Malate:CoA ligase (ADP-forming) (EC 6.2.1.9), no gene assigned.
- acetyl-CoA(4-) + glyoxylate <-> (S)-malyl-CoA in the intracellular. (3S)-3-carboxy-3-hydroxypropanoyl-CoA glyoxylate-lyase (acetyl-CoA-forming) (EC 4.1.3.24), encoded by MetaCyc_GHAI_825_MONOMER.
- succinyl-CoA(5-) <-> (R)-methylmalonyl-CoA(5-) in the intracellular. (R)-Methylmalonyl-CoA CoA-carbonylmutase (EC 5.4.99.2), encoded by CDBH8_1251 or CDBH8_1252.
- (R)-methylmalonyl-CoA(5-) <-> (S)-methylmalonyl-CoA(5-) in the intracellular. Methylmalonyl-CoA epimerase (EC 5.1.99.1), encoded by CDBH8_1033.
- H(+) + (S)-methylmalonyl-CoA(5-) + ADP + phosphate <-> ATP + bicarbonate + propionyl-CoA(4-) in the intracellular. Propanoyl-CoA:carbon-dioxide ligase (ADP-forming) (EC 6.4.1.3), encoded by CDBH8_0619 or CDBH8_0622.
- 2 H2O + dioxygen <-> 2 hydrogen peroxide in the intracellular. hydrogen-peroxide:hydrogen-peroxide oxidoreductase (EC 1.11.1.21, 1.11.1.6), encoded by CDBH8_0232 or MetaCyc_GHAI_243_MONOMER.
- (2S)-ethylmalonyl-CoA <-> (S)-ethylmalonyl-CoA in the intracellular. (2S)-ethylmalonyl-CoA epimerase (EC 5.1.99.1), encoded by CDBH8_1033.
- H2O + 2-phosphonatoglycolate(3-) <-> glycolate + phosphate in the intracellular. 2-Phosphoglycolate phosphohydrolase (EC 3.1.3.18), encoded by MetaCyc_GHAI_1693_MONOMER.

Genes: CDBH8_1261, MetaCyc_GHAI_1294_MONOMER, CDBH8_0765, CDBH8_0803, MetaCyc_GHAI_786_MONOMER, CDBH8_1759, CDBH8_1630, CDBH8_1644, MetaCyc_GHAI_1667_MONOMER, MetaCyc_GHAI_1681_MONOMER, CDBH8_1535, MetaCyc_GHAI_1572_MONOMER, CDBH8_0883, MetaCyc_GHAI_907_MONOMER, CDBH8_1251, CDBH8_1252, CDBH8_1033, CDBH8_0619, CDBH8_0622, CDBH8_0232, MetaCyc_GHAI_243_MONOMER, MetaCyc_GHAI_321_MONOMER, MetaCyc_GHAI_1108_MONOMER, MetaCyc_GHAI_825_MONOMER, MetaCyc_GHAI_1693_MONOMER

Subsystem: Glyoxylate and dicarboxylate metabolism